One subsystem of iBif452 (SophiaSantos/DesignOptimizationMicrobialCommunities), a genome-scale metabolic model of an organism or community that the file does not name: 37 reactions.
The model file names no subsystems; reactions are grouped by the subsystem or pathway that their identifiers have in BiGG, VMH, KEGG or MetaCyc, so a group may be only a fragment of its pathway.

1. Cobalt transport in via permease (no H+)
   Co2+_Co [extra Cellular] → Co2+_Co [cytosol]

2. Nickel (+2) transport in via permease (no H+)
   nickel [extra Cellular] → nickel [cytosol]

3. Aerobactin reductase
   2 Aerobactin_C22H36N4O13 + Reduced riboflavin_C17H22N4O6 → Riboflavin + 2 aerobactin minus Fe3_C22H33N4O13 + 2 H+ + 2 Fe2+  (cytosol)

4. Aerobactin secretion (to periplasm)
   aerobactin minus Fe3_C22H33N4O13 [cytosol] + H+ [extra Cellular] → H+ [cytosol] + aerobactin minus Fe3_C22H33N4O13 [extra Cellular]

5. Aerobactin reductase
   Reduced FMN_C17H21N4O9P + 2 Aerobactin_C22H36N4O13 → 2 aerobactin minus Fe3_C22H33N4O13 + 2 H+ + FMN + 2 Fe2+  (cytosol)

6. Aerobactin reductase
   2 Aerobactin_C22H36N4O13 + FADH2 → 2 aerobactin minus Fe3_C22H33N4O13 + 2 H+ + FAD + 2 Fe2+  (cytosol)

7. Phosphate transport via ABC system (uptake, periplasm), EC 3.6.3.27
   H2O_H2O [cytosol] + Phosphate_H3O4P [extra Cellular] + ATP [cytosol] → H+ [cytosol] + 2 Phosphate_H3O4P [cytosol] + ADP_C10H15N5O10P2 [cytosol]

8. Potassium transport in via proton symport
   H+ [extra Cellular] + potassium [extra Cellular] → H+ [cytosol] + potassium [cytosol]

9. Iron (II) transport in via proton symport
   H+ [extra Cellular] + Fe2+ [extra Cellular] → H+ [cytosol] + Fe2+ [cytosol]

10. Coprogen(Fe(III)) reductase
   Reduced FMN_C17H21N4O9P + 2 coprogen_C35H52N6O13Fe → 2 H+ + FMN + 2 coprogen unloaded (no Fe(III))_C35H52N6O13 + 2 Fe2+  (cytosol)

11. Coprogen unloaded secretion
   H+ [extra Cellular] + coprogen unloaded (no Fe(III))_C35H52N6O13 [cytosol] → H+ [cytosol] + coprogen unloaded (no Fe(III))_C35H52N6O13 [extra Cellular]

12. Coprogen(Fe(III)) reductase
   FADH2 + 2 coprogen_C35H52N6O13Fe → 2 H+ + 2 coprogen unloaded (no Fe(III))_C35H52N6O13 + FAD + 2 Fe2+  (cytosol)

13. Coprogen(Fe(III)) reductase
   Reduced riboflavin_C17H22N4O6 + 2 coprogen_C35H52N6O13Fe → Riboflavin + 2 H+ + 2 coprogen unloaded (no Fe(III))_C35H52N6O13 + 2 Fe2+  (cytosol)

14. Magnesium (Mg+2) transport in/out via proton antiport
   2 H+ [cytosol] + magnesium [extra Cellular] → magnesium [cytosol] + 2 H+ [extra Cellular]

15. Ferric 2,3-dihydroxybenzoylserine transport via ABC system
   H2O_H2O [cytosol] + ATP [cytosol] + ferric 2,3-dihydroxybenzoylserine_C10H10NO6Fe [extra Cellular] → H+ [cytosol] + ferric 2,3-dihydroxybenzoylserine_C10H10NO6Fe [cytosol] + Phosphate_H3O4P [cytosol] + ADP_C10H15N5O10P2 [cytosol]

16. Release of Fe(III) from ferric 2,3-dihydroxybenzoylserine
   ferric 2,3-dihydroxybenzoylserine_C10H10NO6Fe → 2,3-dihydroxybenzoylserine_C10H10NO6 + Fe3+_Fe  (cytosol)

17. Nickel transport via ABC system (uptake, periplasm), EC 3.6.3.24
   nickel [extra Cellular] + H2O_H2O [cytosol] + ATP [cytosol] → nickel [cytosol] + H+ [cytosol] + Phosphate_H3O4P [cytosol] + ADP_C10H15N5O10P2 [cytosol]

18. Ferric-dicitrate transport via ABC system
   H2O_H2O [cytosol] + ATP [cytosol] + Fe(III)hydroxamate_C9H18O6N3Fe [extra Cellular] → H+ [cytosol] + Phosphate_H3O4P [cytosol] + ADP_C10H15N5O10P2 [cytosol] + Fe(III)hydroxamate_C9H18O6N3Fe [cytosol]

19. Ferroxamine transport via ABC system
   ferroxamine [extra Cellular] + H2O_H2O [cytosol] + ATP [cytosol] → H+ [cytosol] + ferroxamine [cytosol] + Phosphate_H3O4P [cytosol] + ADP_C10H15N5O10P2 [cytosol]

20. Ferroxamine reductase
   Reduced FMN_C17H21N4O9P + 2 ferroxamine → 2 ferroxamine minus Fe(3)_C25H46N6O8 + 2 H+ + FMN + 2 Fe2+  (cytosol)

21. Ferroxamine (minus Fe3) secretion (to periplasm)
   ferroxamine minus Fe(3)_C25H46N6O8 [cytosol] + H+ [extra Cellular] → ferroxamine minus Fe(3)_C25H46N6O8 [extra Cellular] + H+ [cytosol]

22. Ferroxamine reductase
   FADH2 + 2 ferroxamine → 2 ferroxamine minus Fe(3)_C25H46N6O8 + 2 H+ + FAD + 2 Fe2+  (cytosol)

23. Ferroxamine reductase
   Reduced riboflavin_C17H22N4O6 + 2 ferroxamine → Riboflavin + 2 ferroxamine minus Fe(3)_C25H46N6O8 + 2 H+ + 2 Fe2+  (cytosol)

24. Ferrichrome transport via ABC system, EC 3.6.3.34
   Ferrichrome [extra Cellular] + H2O_H2O [cytosol] + ATP [cytosol] → Ferrichrome [cytosol] + H+ [cytosol] + Phosphate_H3O4P [cytosol] + ADP_C10H15N5O10P2 [cytosol]

25. Ferrichrome reductase
   FADH2 + 2 Ferrichrome → 2 Ferrichrome minus Fe(III)_C27H42N9O12 + 2 H+ + FAD + 2 Fe2+  (cytosol)

26. Ferrichrome (minus Fe) secretion (to periplasm)
   Ferrichrome minus Fe(III)_C27H42N9O12 [cytosol] + H+ [extra Cellular] → H+ [cytosol] + Ferrichrome minus Fe(III)_C27H42N9O12 [extra Cellular]

27. Ferrichrome reductase
   Reduced FMN_C17H21N4O9P + 2 Ferrichrome → 2 Ferrichrome minus Fe(III)_C27H42N9O12 + 2 H+ + FMN + 2 Fe2+  (cytosol)

28. Ferrichrome reductase
   Reduced riboflavin_C17H22N4O6 + 2 Ferrichrome → Riboflavin + 2 Ferrichrome minus Fe(III)_C27H42N9O12 + 2 H+ + 2 Fe2+  (cytosol)

29. Sodium proton antiporter (H:NA is 2)
   2 H+ [extra Cellular] + Sodium [cytosol] → 2 H+ [cytosol] + Sodium [extra Cellular]

30. Cobalt (Co+2) ABC transporter
   H2O_H2O [cytosol] + ATP [cytosol] + Co2+_Co [extra Cellular] → H+ [cytosol] + Co2+_Co [cytosol] + Phosphate_H3O4P [cytosol] + ADP_C10H15N5O10P2 [cytosol]

31. Ammonia reversible transport
   Ammonium_H3N [extra Cellular] ⇌ Ammonium_H3N [cytosol]

32. Iron (II) transport via ABC system
   H2O_H2O [cytosol] + ATP [cytosol] + Fe2+ [extra Cellular] → H+ [cytosol] + Phosphate_H3O4P [cytosol] + ADP_C10H15N5O10P2 [cytosol] + Fe2+ [cytosol]

33. Copper (Cu +1) ABC transporter, EC 3.6.3.54
   H2O_H2O [cytosol] + ATP [cytosol] + Cu+ [cytosol] → Cu+_Cu [extra Cellular] + H+ [cytosol] + Phosphate_H3O4P [cytosol] + ADP_C10H15N5O10P2 [cytosol]

34. Iron transport from ferric-dicitrate via ABC system
   H2O_H2O [cytosol] + Fe(III)dicitrate_C12H10FeO14 [extra Cellular] + ATP [cytosol] → 2 Citrate [cytosol] + H+ [cytosol] + Phosphate_H3O4P [cytosol] + ADP_C10H15N5O10P2 [cytosol] + Fe3+_Fe [cytosol]

35. Fe-enterobactin transport via ABC system, EC 3.6.3.34
   H2O_H2O [cytosol] + ATP [cytosol] + Fe-enterobactin_C30H27FeN3O15 [extra Cellular] → H+ [cytosol] + Phosphate_H3O4P [cytosol] + ADP_C10H15N5O10P2 [cytosol] + Fe-enterobactin_C30H27FeN3O15 [cytosol]

36. Iron (III) transport via ABC system (periplasm to cytoplasm), EC 3.6.3.30
   H2O_H2O [cytosol] + ATP [cytosol] + Fe3+ [extra Cellular] → H+ [cytosol] + Phosphate_H3O4P [cytosol] + ADP_C10H15N5O10P2 [cytosol] + Fe3+_Fe [cytosol]

37. Magnesium (+2) transport in via diffusion
   magnesium [extra Cellular] → magnesium [cytosol]

Subsystem: Inorganic Ion Transport and Metabolism